Transport reactions in Homo sapiens (part 3 of 35)
Subsystem of ecModel_batch (SysBioChalmers/EnzymeConstrained_humanModels), a genome-scale metabolic model of Homo sapiens. It holds 8210 reactions and 635 genes.

reaction | equation | compartment | EC | gene rule | PMID
HMR_6010 | 2-hydroxybutyrate [cytosol] + propanoate [extracellular] → 2-hydroxybutyrate [extracellular] + propanoate [cytosol] | several | - | SLC16A8 or SLC16A6 or SLC16A7 or SLC16A3 or SLC16A1 or SLC16A4 or SLC16A5 or ENSG00000281917 | -
(reversible) | 2-hydroxybutyrate [extracellular] + formate [cytosol] → 2-hydroxybutyrate [cytosol] + formate [extracellular] | several | - | SLC16A8 or SLC16A6 or SLC16A7 or SLC16A3 or SLC16A1 or SLC16A4 or SLC16A5 or ENSG00000281917 | -
HMR_6011 | 2-hydroxybutyrate [cytosol] + L-lactate [extracellular] → 2-hydroxybutyrate [extracellular] + L-lactate [cytosol] | several | - | SLC16A8 or SLC16A6 or SLC16A7 or SLC16A3 or SLC16A1 or SLC16A4 or SLC16A5 or ENSG00000281917 | -
(reversible) | 2-hydroxybutyrate [extracellular] + propanoate [cytosol] → 2-hydroxybutyrate [cytosol] + propanoate [extracellular] | several | - | SLC16A8 or SLC16A6 or SLC16A7 or SLC16A3 or SLC16A1 or SLC16A4 or SLC16A5 or ENSG00000281917 | -
HMR_6013 | 2-hydroxybutyrate [cytosol] + retinoate [extracellular] → 2-hydroxybutyrate [extracellular] + retinoate [cytosol] | several | - | SLC16A8 or SLC16A6 or SLC16A7 or SLC16A3 or SLC16A1 or SLC16A4 or SLC16A5 or ENSG00000281917 | -
(reversible) | 2-hydroxybutyrate [extracellular] + L-lactate [cytosol] → 2-hydroxybutyrate [cytosol] + L-lactate [extracellular] | several | - | SLC16A8 or SLC16A6 or SLC16A7 or SLC16A3 or SLC16A1 or SLC16A4 or SLC16A5 or ENSG00000281917 | -
HMR_6030 | 2-hydroxybutyrate [cytosol] + AKG [extracellular] → 2-hydroxybutyrate [extracellular] + AKG [cytosol] | several | - | SLC16A8 or SLC16A6 or SLC16A7 or SLC16A3 or SLC16A1 or SLC16A4 or SLC16A5 or ENSG00000281917 | -
(reversible) | 2-hydroxybutyrate [extracellular] + butyrate [cytosol] → 2-hydroxybutyrate [cytosol] + butyrate [extracellular] | several | - | SLC16A8 or SLC16A6 or SLC16A7 or SLC16A3 or SLC16A1 or SLC16A4 or SLC16A5 or ENSG00000281917 | -
(reversible) | (R)-3-hydroxybutanoate [extracellular] + 2-hydroxybutyrate [cytosol] → (R)-3-hydroxybutanoate [cytosol] + 2-hydroxybutyrate [extracellular] | several | - | SLC16A8 or SLC16A6 or SLC16A7 or SLC16A3 or SLC16A1 or SLC16A4 or SLC16A5 or ENSG00000281917 | -
(reversible) | 2-hydroxybutyrate [extracellular] + retinoate [cytosol] → 2-hydroxybutyrate [cytosol] + retinoate [extracellular] | several | - | SLC16A8 or SLC16A6 or SLC16A7 or SLC16A3 or SLC16A1 or SLC16A4 or SLC16A5 or ENSG00000281917 | -
HMR_6020 | pyruvate [cytosol] + retinoate [extracellular] → pyruvate [extracellular] + retinoate [cytosol] | several | - | SLC16A8 or SLC16A6 or SLC16A7 or SLC16A3 or SLC16A1 or SLC16A4 or SLC16A5 or ENSG00000281917 | -
HMR_4928 | H+ [extracellular] + pyruvate [extracellular] → H+ [cytosol] + pyruvate [cytosol] | several | - | SLC16A8 or SLC16A6 or SLC16A7 or SLC16A3 or SLC16A1 or SLC16A4 or SLC16A5 or ENSG00000281917 | -
HMR_4926 | H+ [cytosol] + pyruvate [cytosol] → H+ [mitochondria] + pyruvate [mitochondria] | several | - | MPC1 or MPC2 or MPC1L | -
HMR_5426 | acetoacetate [cytosol] + pyruvate [mitochondria] → acetoacetate [mitochondria] + pyruvate [cytosol] | several | - | - | -
(reversible) | acetoacetate [mitochondria] + pyruvate [cytosol] → acetoacetate [cytosol] + pyruvate [mitochondria] | several | - | - | -
HMR_6002 | acetoacetate [cytosol] + formate [extracellular] → acetoacetate [extracellular] + formate [cytosol] | several | - | SLC16A8 or SLC16A6 or SLC16A7 or SLC16A3 or SLC16A1 or SLC16A4 or SLC16A5 or ENSG00000281917 | -
HMR_6004 | acetoacetate [extracellular] + L-lactate [cytosol] → acetoacetate [cytosol] + L-lactate [extracellular] | several | - | SLC16A8 or SLC16A6 or SLC16A7 or SLC16A3 or SLC16A1 or SLC16A4 or SLC16A5 or ENSG00000281917 | -
HMR_6003 | acetoacetate [cytosol] + propanoate [extracellular] → acetoacetate [extracellular] + propanoate [cytosol] | several | - | SLC16A8 or SLC16A6 or SLC16A7 or SLC16A3 or SLC16A1 or SLC16A4 or SLC16A5 or ENSG00000281917 | -
HMR_6025 | acetoacetate [extracellular] + AKG [cytosol] → acetoacetate [cytosol] + AKG [extracellular] | several | - | SLC16A8 or SLC16A6 or SLC16A7 or SLC16A3 or SLC16A1 or SLC16A4 or SLC16A5 or ENSG00000281917 | -
HMR_6046 | acetoacetate [cytosol] + butyrate [extracellular] → acetoacetate [extracellular] + butyrate [cytosol] | several | - | SLC16A8 or SLC16A6 or SLC16A7 or SLC16A3 or SLC16A1 or SLC16A4 or SLC16A5 or ENSG00000281917 | -
(reversible) | acetoacetate [extracellular] + pyruvate [cytosol] → acetoacetate [cytosol] + pyruvate [extracellular] | several | - | SLC16A8 or SLC16A6 or SLC16A7 or SLC16A3 or SLC16A1 or SLC16A4 or SLC16A5 or ENSG00000281917 | -
HMR_4977 | acetoacetate [cytosol] + H+ [cytosol] → acetoacetate [mitochondria] + H+ [mitochondria] | several | - | SLC16A1 or ENSG00000281917 | -
Acetoacetate Intracellular Transport Unknown Mechanism | acetoacetate [cytosol] → acetoacetate [peroxisome] | several | 2.3.1.16 | - | -
Acetoacetate Intracellular Transport Unknown Mechanism (reversible) | acetoacetate [peroxisome] → acetoacetate [cytosol] | several | 2.3.1.16 | - | -
(reversible) | acetate [extracellular] + acetoacetate [cytosol] → acetate [cytosol] + acetoacetate [extracellular] | several | - | SLC16A8 or SLC16A6 or SLC16A7 or SLC16A3 or SLC16A1 or SLC16A4 or SLC16A5 or ENSG00000281917 | -
HMR_6032 | acetate [cytosol] + propanoate [extracellular] → acetate [extracellular] + propanoate [cytosol] | several | - | SLC16A8 or SLC16A6 or SLC16A7 or SLC16A3 or SLC16A1 or SLC16A4 or SLC16A5 or ENSG00000281917 | -
HMR_6022 | acetate [extracellular] + AKG [cytosol] → acetate [cytosol] + AKG [extracellular] | several | - | SLC16A8 or SLC16A6 or SLC16A7 or SLC16A3 or SLC16A1 or SLC16A4 or SLC16A5 or ENSG00000281917 | -
HMR_6034 | acetate [cytosol] + butyrate [extracellular] → acetate [extracellular] + butyrate [cytosol] | several | - | SLC16A8 or SLC16A6 or SLC16A7 or SLC16A3 or SLC16A1 or SLC16A4 or SLC16A5 or ENSG00000281917 | -
HMR_6033 | acetate [extracellular] + L-lactate [cytosol] → acetate [cytosol] + L-lactate [extracellular] | several | - | SLC16A8 or SLC16A6 or SLC16A7 or SLC16A3 or SLC16A1 or SLC16A4 or SLC16A5 or ENSG00000281917 | -
HMR_6035 | acetate [cytosol] + retinoate [extracellular] → acetate [extracellular] + retinoate [cytosol] | several | - | SLC16A8 or SLC16A6 or SLC16A7 or SLC16A3 or SLC16A1 or SLC16A4 or SLC16A5 or ENSG00000281917 | -
(reversible) | acetate [extracellular] + pyruvate [cytosol] → acetate [cytosol] + pyruvate [extracellular] | several | - | SLC16A8 or SLC16A6 or SLC16A7 or SLC16A3 or SLC16A1 or SLC16A4 or SLC16A5 or ENSG00000281917 | -
HMR_5292 | acetate [cytosol] → acetate [mitochondria] | several | - | SLC16A12 or SLC16A9 or SLC16A13 | -
(reversible) | acetate [mitochondria] → acetate [cytosol] | several | - | SLC16A12 or SLC16A9 or SLC16A13 | -
HMR_8496 | acetate [cytosol] → acetate [Golgi apparatus] | several | - | SLC16A12 or SLC16A9 or SLC16A13 | -
(reversible) | acetate [Golgi apparatus] → acetate [cytosol] | several | - | SLC16A12 or SLC16A9 or SLC16A13 | -
Acetate Mitochondrial Transport via Proton Symport | acetate [cytosol] + H+ [cytosol] → acetate [mitochondria] + H+ [mitochondria] | several | 2.1.1.4 | - | -
Acetate Mitochondrial Transport via Proton Symport (reversible) | acetate [mitochondria] + H+ [mitochondria] → acetate [cytosol] + H+ [cytosol] | several | 2.1.1.4 | - | -
(reversible) | acetate [cytosol] + AKG [extracellular] → acetate [extracellular] + AKG [cytosol] | several | - | SLC16A8 or SLC16A6 or SLC16A7 or SLC16A3 or SLC16A1 or SLC16A4 or SLC16A5 or ENSG00000281917 | -
(reversible) | acetate [extracellular] + formate [cytosol] → acetate [cytosol] + formate [extracellular] | several | - | SLC16A8 or SLC16A6 or SLC16A7 or SLC16A3 or SLC16A1 or SLC16A4 or SLC16A5 or ENSG00000281917 | -
(reversible) | acetate [cytosol] + L-lactate [extracellular] → acetate [extracellular] + L-lactate [cytosol] | several | - | SLC16A8 or SLC16A6 or SLC16A7 or SLC16A3 or SLC16A1 or SLC16A4 or SLC16A5 or ENSG00000281917 | -
(reversible) | acetate [extracellular] + propanoate [cytosol] → acetate [cytosol] + propanoate [extracellular] | several | - | SLC16A8 or SLC16A6 or SLC16A7 or SLC16A3 or SLC16A1 or SLC16A4 or SLC16A5 or ENSG00000281917 | -
(reversible) | acetate [cytosol] → acetate [peroxisome] | several | - | - | -
HMR_9679 | acetate [peroxisome] → acetate [cytosol] | several | - | - | -
HMR_6024 | AKG [cytosol] + propanoate [extracellular] → AKG [extracellular] + propanoate [cytosol] | several | - | SLC16A8 or SLC16A6 or SLC16A7 or SLC16A3 or SLC16A1 or SLC16A4 or SLC16A5 or ENSG00000281917 | -
HMR_4933 | AKG [extracellular] + Na+ [extracellular] → AKG [cytosol] + Na+ [cytosol] | several | - | SLC25A19 | -
HMR_9588 | AKG [cytosol] + cimetidine [extracellular] → AKG [extracellular] + cimetidine [cytosol] | several | - | SLC22A7 or SLC22A8 or SLC22A6 | -
HMR_5992 | AKG [extracellular] + 3 Na+ [extracellular] → AKG [cytosol] + 3 Na+ [cytosol] | several | - | SLC13A3 | -
HMR_6014 | AKG [cytosol] + pyruvate [extracellular] → AKG [extracellular] + pyruvate [cytosol] | several | - | SLC16A8 or SLC16A6 or SLC16A7 or SLC16A3 or SLC16A1 or SLC16A4 or SLC16A5 or ENSG00000281917 | -
Transport of 2-Oxoadipate by Alpha-Ketoglutarate Antiport | 2-oxoadipate [cytosol] + AKG [extracellular] → AKG [cytosol] + 2-oxoadipate [extracellular] | several | 3.1.1.4 | - | -
Transport of 2-Oxoadipate by Alpha-Ketoglutarate Antiport (reversible) | AKG [cytosol] + 2-oxoadipate [extracellular] → 2-oxoadipate [cytosol] + AKG [extracellular] | several | 3.1.1.4 | - | -
HMR_4237 | 2-oxoadipate [cytosol] + AKG [mitochondria] → 2-oxoadipate [mitochondria] + AKG [cytosol] | several | - | SLC25A21 | -
(reversible) | 2-oxoadipate [mitochondria] + AKG [cytosol] → 2-oxoadipate [cytosol] + AKG [mitochondria] | several | - | SLC25A21 | -
HMR_6286 | AKG [mitochondria] + citrate [cytosol] + H+ [cytosol] → AKG [cytosol] + citrate [mitochondria] + H+ [mitochondria] | several | - | SLC25A1 | -
HMR_6023 | AKG [cytosol] + formate [extracellular] → AKG [extracellular] + formate [cytosol] | several | - | SLC16A8 or SLC16A6 or SLC16A7 or SLC16A3 or SLC16A1 or SLC16A4 or SLC16A5 or ENSG00000281917 | -
Transport of Homovanillate by Oat3 | AKG [extracellular] + homovanillate [cytosol] → AKG [cytosol] + homovanillate [extracellular] | several | - | SLC22A8 | -
HMR_6026 | AKG [cytosol] + L-lactate [extracellular] → AKG [extracellular] + L-lactate [cytosol] | several | - | SLC16A8 or SLC16A6 or SLC16A7 or SLC16A3 or SLC16A1 or SLC16A4 or SLC16A5 or ENSG00000281917 | -
Transport of 3-Hydroxy-Glutarate, Extracellular, Antiport | AKG [extracellular] + 3-Hydroxy-Glutarate [cytosol] → AKG [cytosol] + 3-Hydroxy-Glutarate [extracellular] | several | - | SLC22A8 | -
Transport of 3-Hydroxy-Glutarate, Extracellular, Antiport (reversible) | AKG [cytosol] + 3-Hydroxy-Glutarate [extracellular] → AKG [extracellular] + 3-Hydroxy-Glutarate [cytosol] | several | - | SLC22A8 | -
Transport of 3-Hydroxy-Glutarate, Extracellular | 3-Hydroxy-Glutarate [cytosol] → 3-Hydroxy-Glutarate [extracellular] | several | - | - | -
Transport of 2-Hydroxy-Glutarate, Extracellular, Antiport | AKG [extracellular] + 2-Hydroxy-Glutarate [cytosol] → AKG [cytosol] + 2-Hydroxy-Glutarate [extracellular] | several | - | SLC22A8 | -
Transport of 2-Hydroxy-Glutarate, Extracellular, Antiport (reversible) | AKG [cytosol] + 2-Hydroxy-Glutarate [extracellular] → AKG [extracellular] + 2-Hydroxy-Glutarate [cytosol] | several | - | SLC22A8 | -
Transport of 2-Hydroxy-Glutarate, Extracellular | 2-Hydroxy-Glutarate [cytosol] → 2-Hydroxy-Glutarate [extracellular] | several | - | - | -
Transport of Glutarate, Extracellular, Antiport | AKG [extracellular] + Glutarate [cytosol] → AKG [cytosol] + Glutarate [extracellular] | several | - | SLC22A8 | -
Transport of Glutarate, Extracellular, Antiport (reversible) | AKG [cytosol] + Glutarate [extracellular] → AKG [extracellular] + Glutarate [cytosol] | several | - | SLC22A8 | -
Transport of Glutarate, Extracellular | Glutarate [cytosol] → Glutarate [extracellular] | several | - | - | -
(reversible) | AKG [extracellular] + pyruvate [cytosol] → AKG [cytosol] + pyruvate [extracellular] | several | - | SLC16A8 or SLC16A6 or SLC16A7 or SLC16A3 or SLC16A1 or SLC16A4 or SLC16A5 or ENSG00000281917 | -
HMR_6027 | AKG [cytosol] + butyrate [extracellular] → AKG [extracellular] + butyrate [cytosol] | several | - | SLC16A8 or SLC16A6 or SLC16A7 or SLC16A3 or SLC16A1 or SLC16A4 or SLC16A5 or ENSG00000281917 | -
(reversible) | AKG [extracellular] + formate [cytosol] → AKG [cytosol] + formate [extracellular] | several | - | SLC16A8 or SLC16A6 or SLC16A7 or SLC16A3 or SLC16A1 or SLC16A4 or SLC16A5 or ENSG00000281917 | -
HMR_6028 | AKG [cytosol] + retinoate [extracellular] → AKG [extracellular] + retinoate [cytosol] | several | - | SLC16A8 or SLC16A6 or SLC16A7 or SLC16A3 or SLC16A1 or SLC16A4 or SLC16A5 or ENSG00000281917 | -
(reversible) | AKG [extracellular] + propanoate [cytosol] → AKG [cytosol] + propanoate [extracellular] | several | - | SLC16A8 or SLC16A6 or SLC16A7 or SLC16A3 or SLC16A1 or SLC16A4 or SLC16A5 or ENSG00000281917 | -
HMR 9623 | AKG [cytosol] + dehydroepiandrosterone sulfate [extracellular] → AKG [extracellular] + dehydroepiandrosterone sulfate [cytosol] | several | - | SLC22A7 or SLC22A11 | -
(reversible) | acetoacetate [cytosol] + AKG [extracellular] → acetoacetate [extracellular] + AKG [cytosol] | several | - | SLC16A8 or SLC16A6 or SLC16A7 or SLC16A3 or SLC16A1 or SLC16A4 or SLC16A5 or ENSG00000281917 | -
(reversible) | acetoacetate [extracellular] + formate [cytosol] → acetoacetate [cytosol] + formate [extracellular] | several | - | SLC16A8 or SLC16A6 or SLC16A7 or SLC16A3 or SLC16A1 or SLC16A4 or SLC16A5 or ENSG00000281917 | -
(reversible) | acetoacetate [cytosol] + L-lactate [extracellular] → acetoacetate [extracellular] + L-lactate [cytosol] | several | - | SLC16A8 or SLC16A6 or SLC16A7 or SLC16A3 or SLC16A1 or SLC16A4 or SLC16A5 or ENSG00000281917 | -
(reversible) | acetoacetate [extracellular] + propanoate [cytosol] → acetoacetate [cytosol] + propanoate [extracellular] | several | - | SLC16A8 or SLC16A6 or SLC16A7 or SLC16A3 or SLC16A1 or SLC16A4 or SLC16A5 or ENSG00000281917 | -
HMR_6037 | formate [cytosol] + propanoate [extracellular] → formate [extracellular] + propanoate [cytosol] | several | - | SLC16A8 or SLC16A6 or SLC16A7 or SLC16A3 or SLC16A1 or SLC16A4 or SLC16A5 or ENSG00000281917 | -
HMR_6038 | formate [extracellular] + L-lactate [cytosol] → formate [cytosol] + L-lactate [extracellular] | several | - | SLC16A8 or SLC16A6 or SLC16A7 or SLC16A3 or SLC16A1 or SLC16A4 or SLC16A5 or ENSG00000281917 | -
HMR_6016 | formate [cytosol] + pyruvate [extracellular] → formate [extracellular] + pyruvate [cytosol] | several | - | SLC16A8 or SLC16A6 or SLC16A7 or SLC16A3 or SLC16A1 or SLC16A4 or SLC16A5 or ENSG00000281917 | -
HMR_6039 | butyrate [cytosol] + formate [extracellular] → butyrate [extracellular] + formate [cytosol] | several | - | SLC16A8 or SLC16A6 or SLC16A7 or SLC16A3 or SLC16A1 or SLC16A4 or SLC16A5 or ENSG00000281917 | -
HMR_6048 | butyrate [extracellular] + L-lactate [cytosol] → butyrate [cytosol] + L-lactate [extracellular] | several | - | SLC16A8 or SLC16A6 or SLC16A7 or SLC16A3 or SLC16A1 or SLC16A4 or SLC16A5 or ENSG00000281917 | -
HMR_6019 | butyrate [cytosol] + pyruvate [extracellular] → butyrate [extracellular] + pyruvate [cytosol] | several | - | SLC16A8 or SLC16A6 or SLC16A7 or SLC16A3 or SLC16A1 or SLC16A4 or SLC16A5 or ENSG00000281917 | -
Butyrate Transport by Smct1 | butyrate [extracellular] + Na+ [extracellular] → butyrate [cytosol] + Na+ [cytosol] | several | - | SLC5A8 or ENSG00000262217 | -
HMR_6043 | butyrate [cytosol] + propanoate [extracellular] → butyrate [extracellular] + propanoate [cytosol] | several | - | SLC16A8 or SLC16A6 or SLC16A7 or SLC16A3 or SLC16A1 or SLC16A4 or SLC16A5 or ENSG00000281917 | -
Butyrate Transport via Proton Symport, Reversible | butyrate [extracellular] + H+ [extracellular] → butyrate [cytosol] + H+ [cytosol] | several | - | SLC16A1 or ENSG00000281917 | -
HMR_6051 | butyrate [cytosol] + retinoate [extracellular] → butyrate [extracellular] + retinoate [cytosol] | several | - | SLC16A8 or SLC16A6 or SLC16A7 or SLC16A3 or SLC16A1 or SLC16A4 or SLC16A5 or ENSG00000281917 | -
(reversible) | butyrate [extracellular] + pyruvate [cytosol] → butyrate [cytosol] + pyruvate [extracellular] | several | - | SLC16A8 or SLC16A6 or SLC16A7 or SLC16A3 or SLC16A1 or SLC16A4 or SLC16A5 or ENSG00000281917 | -
Butyrate Mitochondrial Transport via Proton Symport, Reversible | butyrate [cytosol] + H+ [cytosol] → H+ [mitochondria] + butyrate [mitochondria] | several | - | SLC16A1 or ENSG00000281917 | -
Butyrate Mitochondrial Transport via Proton Symport, Reversible (reversible) | H+ [mitochondria] + butyrate [mitochondria] → butyrate [cytosol] + H+ [cytosol] | several | - | SLC16A1 or ENSG00000281917 | -
(reversible) | AKG [extracellular] + butyrate [cytosol] → AKG [cytosol] + butyrate [extracellular] | several | - | SLC16A8 or SLC16A6 or SLC16A7 or SLC16A3 or SLC16A1 or SLC16A4 or SLC16A5 or ENSG00000281917 | -
HMR 9624 | AKG [cytosol] + estrone 3-sulfate [extracellular] → AKG [extracellular] + estrone 3-sulfate [cytosol] | several | - | SLC22A7 or SLC22A11 | -
(reversible) | AKG [extracellular] + L-lactate [cytosol] → AKG [cytosol] + L-lactate [extracellular] | several | - | SLC16A8 or SLC16A6 or SLC16A7 or SLC16A3 or SLC16A1 or SLC16A4 or SLC16A5 or ENSG00000281917 | -
HMR_8022 | AKG [cytosol] + L-2-aminoadipate [mitochondria] → AKG [mitochondria] + L-2-aminoadipate [cytosol] | several | - | SLC25A21 | -
HMR_6289 | AKG [mitochondria] + H+ [cytosol] + isocitrate [cytosol] → AKG [cytosol] + H+ [mitochondria] + isocitrate [mitochondria] | several | - | SLC25A1 | -
HMR_4851 | AKG [cytosol] + succinate [mitochondria] → AKG [mitochondria] + succinate [cytosol] | several | - | SLC25A10 | -
HMR_6293 | AKG [mitochondria] + cis-aconitate [cytosol] + H+ [cytosol] → AKG [cytosol] + cis-aconitate [mitochondria] + H+ [mitochondria] | several | - | SLC25A1 | -
HMR_4852 | AKG [cytosol] + malate [mitochondria] → AKG [mitochondria] + malate [cytosol] | several | - | SLC25A11 | -
(reversible) | AKG [mitochondria] + L-2-aminoadipate [cytosol] → AKG [cytosol] + L-2-aminoadipate [mitochondria] | several | - | SLC25A21 | -
HMR_6330 | AKG [cytosol] + Pi [mitochondria] → AKG [mitochondria] + Pi [cytosol] | several | - | SLC25A10 | -
(reversible) | AKG [mitochondria] + succinate [cytosol] → AKG [cytosol] + succinate [mitochondria] | several | - | SLC25A10 | -
HMR_6391 | AKG [cytosol] + GSH [mitochondria] → AKG [mitochondria] + GSH [cytosol] | several | - | SLC25A11 | -
(reversible) | AKG [mitochondria] + malate [cytosol] → AKG [cytosol] + malate [mitochondria] | several | - | SLC25A11 | -
HMR_0713 | AKG [cytosol] + isocitrate [peroxisome] → AKG [peroxisome] + isocitrate [cytosol] | several | - | HIF1A | -
(reversible) | AKG [peroxisome] → AKG [cytosol] | several | - | - | -
HMR_7797 | AKG [cytosol] → AKG [peroxisome] | several | - | - | -
Mitochondrial Carrier (Mc) Tcdb:2.A.29.7.2 | AKG [cytosol] + isocitrate [mitochondria] → AKG [mitochondria] + isocitrate [cytosol] | several | - | SLC25A1 | -
(reversible) | AKG [mitochondria] + Pi [cytosol] → AKG [cytosol] + Pi [mitochondria] | several | - | SLC25A10 | -
Mitochondrial Carrier (Mc) Tcdb:2.A.29.7.2 | AKG [cytosol] + citrate [mitochondria] → AKG [mitochondria] + citrate [cytosol] | several | - | SLC25A1 | -
(reversible) | AKG [mitochondria] + GSH [cytosol] → AKG [cytosol] + GSH [mitochondria] | several | - | SLC25A11 | -
Mitochondrial Carrier (Mc) Tcdb:2.A.29.7.2 | AKG [cytosol] + cis-aconitate [mitochondria] → AKG [mitochondria] + cis-aconitate [cytosol] | several | - | SLC25A1 | -
Mitochondrial Carrier (Mc) Tcdb:2.A.29.7.2 (reversible) | AKG [mitochondria] + isocitrate [cytosol] → AKG [cytosol] + isocitrate [mitochondria] | several | - | SLC25A1 | -
Transport of Kynurenic Acid | AKG [cytosol] + 4-hydroxy-2-quinolinecarboxylic acid [extracellular] → 4-hydroxy-2-quinolinecarboxylic acid [cytosol] + AKG [extracellular] | several | - | SLC22A8 or SLC22A6 | -
Transport of Kynurenic Acid (reversible) | 4-hydroxy-2-quinolinecarboxylic acid [cytosol] + AKG [extracellular] → AKG [cytosol] + 4-hydroxy-2-quinolinecarboxylic acid [extracellular] | several | - | SLC22A8 or SLC22A6 | -
Transport of Kynurenic Acid | 4-hydroxy-2-quinolinecarboxylic acid [extracellular] → 4-hydroxy-2-quinolinecarboxylic acid [cytosol] | several | - | - | -
Transport of Kynurenic Acid (reversible) | 4-hydroxy-2-quinolinecarboxylic acid [cytosol] → 4-hydroxy-2-quinolinecarboxylic acid [extracellular] | several | - | - | -
Folate Transport by Oat1 | AKG [cytosol] + folate [extracellular] + Na+ [extracellular] → AKG [extracellular] + folate [cytosol] + Na+ [cytosol] | several | - | SLC22A6 | -
(reversible) | AKG [extracellular] + retinoate [cytosol] → AKG [cytosol] + retinoate [extracellular] | several | - | SLC16A8 or SLC16A6 or SLC16A7 or SLC16A3 or SLC16A1 or SLC16A4 or SLC16A5 or ENSG00000281917 | -
Indoxyl Sulfate Transport into the Kidney via Oat1 (Slc22A6) | AKG [cytosol] + Indoxyl Sulfate [extracellular] → AKG [extracellular] + Indoxyl Sulfate [cytosol] | several | - | SLC22A6 | -
Folate Transport by Oat1 (reversible) | AKG [extracellular] + folate [cytosol] + Na+ [cytosol] → AKG [cytosol] + folate [extracellular] + Na+ [extracellular] | several | - | SLC22A6 | -
Transport by Oat1/Oat3 into Extracellular Space | AKG [cytosol] + 5-hydroxytryptophol [extracellular] → 5-hydroxytryptophol [cytosol] + AKG [extracellular] | several | - | SLC22A8 or SLC22A6 | -
Transport by Oat1/Oat3 into Extracellular Space (reversible) | 5-hydroxytryptophol [cytosol] + AKG [extracellular] → AKG [cytosol] + 5-hydroxytryptophol [extracellular] | several | - | SLC22A8 or SLC22A6 | -
(reversible) | 2-hydroxybutyrate [extracellular] + AKG [cytosol] → 2-hydroxybutyrate [cytosol] + AKG [extracellular] | several | - | SLC16A8 or SLC16A6 or SLC16A7 or SLC16A3 or SLC16A1 or SLC16A4 or SLC16A5 or ENSG00000281917 | -
Transport of Homovanillate by Oat3 (reversible) | AKG [cytosol] + homovanillate [extracellular] → AKG [extracellular] + homovanillate [cytosol] | several | - | SLC22A8 | -
HMR 9652 | homovanillate [cytosol] → homovanillate [extracellular] | several | - | - | -
HMR_5007 | folate [extracellular] → folate [cytosol] | several | - | FOLR1 or FOLR3 or FOLR2 | -
HMR_7684 | folate [cytosol] + hydroxide [extracellular] → folate [extracellular] + hydroxide [cytosol] | several | - | SLC19A1 | -
Folate Transport via Anion Antiport | folate [extracellular] + H2O [cytosol] → folate [cytosol] + H2O [extracellular] | several | 3.1.3.11 | SLC19A1 | -
HMR_5006 | folate [cytosol] → folate [mitochondria] | several | - | - | -
Folate Transport via Anion Antiport (reversible) | folate [cytosol] + H2O [extracellular] → folate [extracellular] + H2O [cytosol] | several | 3.1.3.11 | SLC19A1 | -
Transport of Folate | folate [extracellular] + H+ [extracellular] → folate [cytosol] + H+ [cytosol] | several | - | SLC46A1 | -
Folate Transport by Oats (reversible) | folate [cytosol] + sulfate [extracellular] → folate [extracellular] + sulfate [cytosol] | several | - | SLC22A7 or SLC22A8 or SLC22A11 | -
Folate Transport by Oats | folate [extracellular] + sulfate [cytosol] → folate [cytosol] + sulfate [extracellular] | several | - | SLC22A7 or SLC22A8 or SLC22A11 | -
Folate Transport by OATP (reversible) | folate [cytosol] + HCO3- [extracellular] → folate [extracellular] + HCO3- [cytosol] | several | - | SLCO1A2 or SLCO1B1 | -
Folate Transport by OATP | folate [extracellular] + HCO3- [cytosol] → folate [cytosol] + HCO3- [extracellular] | several | - | SLCO1A2 or SLCO1B1 | -
Folate Transport by ABCa11 (arm) | ATP + folate + H2O → pmet_FOLABCCte | cytosol | - | ABCB4 or ABCC2 or ABCC1 or ABCC5 or ABCG2 or ABCC11 or ABCC4 or ENSG00000278183 | -
Folate Transport by ABCa11 (No1) | 9.4162e-05 prot_P21439 [extracellular] + pmet_FOLABCCte [cytosol] → ADP [cytosol] + folate [extracellular] + H+ [cytosol] + Pi [cytosol] | several | - | ABCB4 | -
(reversible) | folate [extracellular] + hydroxide [cytosol] → folate [cytosol] + hydroxide [extracellular] | several | - | SLC19A1 | -
HMR_7682 | 5-formyl-THF [cytosol] + hydroxide [extracellular] → 5-formyl-THF [extracellular] + hydroxide [cytosol] | several | - | SLC19A1 | -
5-Formyltetrahydrofolate Transport via Anion Exchange | 5-formyl-THF [extracellular] + H2O [cytosol] → 5-formyl-THF [cytosol] + H2O [extracellular] | several | - | SLC19A1 | -
5-Formyltetrahydrofolate Transport via Anion Exchange (reversible) | 5-formyl-THF [cytosol] + H2O [extracellular] → 5-formyl-THF [extracellular] + H2O [cytosol] | several | - | SLC19A1 | -
(reversible) | 5-formyl-THF [extracellular] + hydroxide [cytosol] → 5-formyl-THF [cytosol] + hydroxide [extracellular] | several | - | SLC19A1 | -
HMR_7683 | 5-methyl-THF [cytosol] + hydroxide [extracellular] → 5-methyl-THF [extracellular] + hydroxide [cytosol] | several | - | SLC19A1 | -
5-Methyltetrahydrofolate Transport via Anion Exchange | 5-methyl-THF [extracellular] + H2O [cytosol] → 5-methyl-THF [cytosol] + H2O [extracellular] | several | - | SLC19A1 | -
HMR_3916 | 5-methyl-THF [cytosol] → 5-methyl-THF [extracellular] | several | - | FOLR1 or FOLR3 | -
(reversible) | 5-methyl-THF [extracellular] → 5-methyl-THF [cytosol] | several | - | FOLR1 or FOLR3 | -
5-Methyltetrahydrofolate Transport via Anion Exchange (reversible) | 5-methyl-THF [cytosol] + H2O [extracellular] → 5-methyl-THF [extracellular] + H2O [cytosol] | several | - | SLC19A1 | -
(reversible) | 5-methyl-THF [extracellular] + hydroxide [cytosol] → 5-methyl-THF [cytosol] + hydroxide [extracellular] | several | - | SLC19A1 | -
HMR_7685 | hydroxide [extracellular] + THF [cytosol] → hydroxide [cytosol] + THF [extracellular] | several | - | SLC19A1 | -
HMR_6533 | 2 chloride [extracellular] + hydroxide [cytosol] → 2 chloride [cytosol] + hydroxide [extracellular] | several | - | SLC26A6 | -
HMR_5990 | chloride [cytosol] + K+ [cytosol] → chloride [extracellular] + K+ [extracellular] | several | - | SLC12A7 or SLC12A4 or SLC12A5 or SLC12A6 or ENSG00000276482 | -
HMR_4956 | 2 chloride [extracellular] + K+ [extracellular] + Na+ [extracellular] → 2 chloride [cytosol] + K+ [cytosol] + Na+ [cytosol] | several | - | SLC12A2 or SLC12A1 | -
Bicarbonate Transport (HCl/ (Hcl/NaHCO3 Exchange) | chloride [cytosol] + H+ [cytosol] + HCO3- [extracellular] + Na+ [extracellular] → chloride [extracellular] + H+ [extracellular] + HCO3- [cytosol] + Na+ [cytosol] | several | - | SLC4A8 or SLC4A10 | -
HMR_5454 | chloride [extracellular] + 2 Na+ [extracellular] + taurine [extracellular] → chloride [cytosol] + 2 Na+ [cytosol] + taurine [cytosol] | several | - | SLC6A6 | -
2-Methylbutyrylglycine Transport, Extracellular | chloride [cytosol] + 3 Na+ [cytosol] + 2-methylbutyrylglycine [cytosol] → chloride [extracellular] + 3 Na+ [extracellular] + 2-methylbutyrylglycine [extracellular] | several | - | SLC6A5 | -
2-Methylbutyrylglycine Transport, Extracellular (reversible) | chloride [extracellular] + 3 Na+ [extracellular] + 2-methylbutyrylglycine [extracellular] → chloride [cytosol] + 3 Na+ [cytosol] + 2-methylbutyrylglycine [cytosol] | several | - | SLC6A5 | -
3-Methyl-Crotonyl-Glycine Transport, Extracellular | chloride [cytosol] + 3 Na+ [cytosol] + 3-methylcrotonoylglycine [cytosol] → chloride [extracellular] + 3 Na+ [extracellular] + 3-methylcrotonoylglycine [extracellular] | several | - | SLC6A5 | -
3-Methyl-Crotonyl-Glycine Transport, Extracellular (reversible) | chloride [extracellular] + 3 Na+ [extracellular] + 3-methylcrotonoylglycine [extracellular] → chloride [cytosol] + 3 Na+ [cytosol] + 3-methylcrotonoylglycine [cytosol] | several | - | SLC6A5 | -
Isovalerylglycine Transport, Extracellular | chloride [cytosol] + 3 Na+ [cytosol] + isovalerylglycine [cytosol] → chloride [extracellular] + 3 Na+ [extracellular] + isovalerylglycine [extracellular] | several | - | SLC6A5 | -
HMR_5455 | chloride [extracellular] + glycine [extracellular] + 2 Na+ [extracellular] → chloride [cytosol] + glycine [cytosol] + 2 Na+ [cytosol] | several | - | SLC6A9 or SLC6A14 | -
CLCFTRtm | chloride [cytosol] → chloride [mitochondria] | several | - | - | -
Chloride Hydroxide Mitochondrial Transport | hydroxide [cytosol] + chloride [mitochondria] → chloride [cytosol] + hydroxide [mitochondria] | several | - | - | -
Transport of 3-Ureidopropionate (reversible) | 3-ureidopropionate [cytosol] + chloride [cytosol] + 2 Na+ [cytosol] → chloride [extracellular] + 2 Na+ [extracellular] + 3-ureidopropionate [extracellular] | several | - | - | -
Transport of 3-Ureidopropionate | chloride [extracellular] + 2 Na+ [extracellular] + 3-ureidopropionate [extracellular] → 3-ureidopropionate [cytosol] + chloride [cytosol] + 2 Na+ [cytosol] | several | - | - | -
Transport of 3-Ureidopropionate (reversible) | 3-ureidopropionate [cytosol] + H+ [cytosol] → H+ [extracellular] + 3-ureidopropionate [extracellular] | several | - | - | -
Transport of 3-Ureidopropionate | H+ [extracellular] + 3-ureidopropionate [extracellular] → 3-ureidopropionate [cytosol] + H+ [cytosol] | several | - | - | -
Transport of 3-Ureidopropionate (reversible) | 3-ureidopropionate [cytosol] → 3-ureidopropionate [extracellular] | several | - | - | -
Transport of 3-Ureidopropionate | 3-ureidopropionate [extracellular] → 3-ureidopropionate [cytosol] | several | - | - | -
Betaine Transport by Bgt (reversible) | betaine [cytosol] + chloride [cytosol] + Na+ [cytosol] → betaine [extracellular] + chloride [extracellular] + Na+ [extracellular] | several | - | SLC6A12 | -
HMR_8889 | betaine [extracellular] + 2 Na+ [extracellular] → betaine [cytosol] + 2 Na+ [cytosol] | several | - | SLC6A12 | -
HMR_8890 | betaine [cytosol] → betaine [mitochondria] | several | - | - | -
(reversible) | betaine [mitochondria] → betaine [cytosol] | several | - | - | -
HMR 9603 | betaine [extracellular] + 2 chloride [extracellular] + 3 Na+ [extracellular] → betaine [cytosol] + 2 chloride [cytosol] + 3 Na+ [cytosol] | several | - | SLC6A12 | -
GABA Transport by Bgt (reversible) | 4-aminobutyrate [cytosol] + chloride [cytosol] + Na+ [cytosol] → 4-aminobutyrate [extracellular] + chloride [extracellular] + Na+ [extracellular] | several | - | SLC6A12 | -
HMR_4691 | 4-aminobutyrate [extracellular] + 2 Na+ [extracellular] → 4-aminobutyrate [cytosol] + 2 Na+ [cytosol] | several | - | SLC6A13 or SLC6A12 or SLC6A11 or SLC6A1 | -
HMR_7738 | 3 4-aminobutyrate [cytosol] + ATP [cytosol] + H2O [cytosol] → 3 4-aminobutyrate [extracellular] + ADP [cytosol] + Pi [cytosol] | several | - | SLC32A1 | -
HMR_8354 | 4-aminobutyrate [extracellular] + H+ [extracellular] → 4-aminobutyrate [cytosol] + H+ [cytosol] | several | - | SLC36A1 | -
HMR_4692 | 4-aminobutyrate [cytosol] → 4-aminobutyrate [mitochondria] | several | - | - | -
(reversible) | 4-aminobutyrate [mitochondria] → 4-aminobutyrate [cytosol] | several | - | - | -
HMR_8355 | 4-aminobutyrate [cytosol] + H+ [cytosol] → 4-aminobutyrate [lysosome] + H+ [lysosome] | several | - | SLC36A1 | -
(reversible) | 4-aminobutyrate [lysosome] + H+ [lysosome] → 4-aminobutyrate [cytosol] + H+ [cytosol] | several | - | SLC36A1 | -
GABA Secretion via Secretory Vesicle (ATP Driven) | 4-aminobutyrate [cytosol] + ATP [cytosol] + H2O [cytosol] → 4-aminobutyrate [extracellular] + ADP [cytosol] + H+ [cytosol] + Pi [cytosol] | several | - | SLC32A1 | -
HMR 9604 | 4-aminobutyrate [extracellular] + 2 chloride [extracellular] + 3 Na+ [extracellular] → 4-aminobutyrate [cytosol] + 2 chloride [cytosol] + 3 Na+ [cytosol] | several | - | SLC6A12 | -
Transport of GABA | 4-aminobutyrate [cytosol] → 4-aminobutyrate [nucleus] | several | - | - | -
Malonate Transport, Antiport with Chloride (reversible) | chloride [cytosol] + malonate [extracellular] → chloride [extracellular] + malonate [cytosol] | several | - | - | -
HMR_5457 | chloride [extracellular] + glycine [extracellular] + 3 Na+ [extracellular] → chloride [cytosol] + glycine [cytosol] + 3 Na+ [cytosol] | several | - | SLC6A5 | -
Transport of L-Cysteate, Taurine Transport System (reversible) | chloride [cytosol] + L-cysteate [cytosol] + 2 Na+ [cytosol] → chloride [extracellular] + 2 Na+ [extracellular] + L-cysteate [extracellular] | several | - | - | -
HMR_6058 | chloride [extracellular] → chloride [cytosol] | several | - | SLC26A7 or SLC26A9 | -
Chloride Hydroxide Mitochondrial Transport (reversible) | chloride [cytosol] + hydroxide [mitochondria] → hydroxide [cytosol] + chloride [mitochondria] | several | - | - | -
CLCFTRtm (reversible) | chloride [mitochondria] → chloride [cytosol] | several | - | - | -
HMR_7686 | hydroxide [cytosol] + thiamin-P [extracellular] → hydroxide [extracellular] + thiamin-P [cytosol] | several | - | SLC19A1 | -
HMR_7687 | 3 hydroxide [extracellular] + thiamin-PPP [cytosol] → 3 hydroxide [cytosol] + thiamin-PPP [extracellular] | several | - | SLC19A1 | -
HMR_8745 | hydroxide [cytosol] + thiamin-P [mitochondria] → hydroxide [mitochondria] + thiamin-P [cytosol] | several | - | - | -
HMR_8747 | 2 hydroxide [mitochondria] + thiamin-PP [cytosol] → 2 hydroxide [cytosol] + thiamin-PP [mitochondria] | several | - | - | -
Hydroxyprogesterone Transport, Antiport | 20alpha-hydroxy-4-pregnen-3-one [extracellular] + hydroxide [cytosol] → 20alpha-hydroxy-4-pregnen-3-one [cytosol] + hydroxide [extracellular] | several | - | SLC19A1 | -
HMR_7977 | 20alpha-hydroxy-4-pregnen-3-one [cytosol] → 20alpha-hydroxy-4-pregnen-3-one [extracellular] | several | - | - | -
Hydroxyprogesterone Transport, Active | 20alpha-hydroxy-4-pregnen-3-one [extracellular] + ATP [cytosol] + H2O [cytosol] + Na+ [extracellular] → 20alpha-hydroxy-4-pregnen-3-one [cytosol] + ADP [cytosol] + H+ [cytosol] + Na+ [cytosol] + Pi [cytosol] | several | - | - | -
Hydroxyprogesterone Transport, Antiport (reversible) | 20alpha-hydroxy-4-pregnen-3-one [cytosol] + hydroxide [extracellular] → 20alpha-hydroxy-4-pregnen-3-one [extracellular] + hydroxide [cytosol] | several | - | SLC19A1 | -
(reversible) | 20alpha-hydroxy-4-pregnen-3-one [extracellular] → 20alpha-hydroxy-4-pregnen-3-one [cytosol] | several | - | - | -
Transport by Rfc into Extracellular Space | hydroxide [cytosol] + 5,10-methylene-THF [extracellular] → 5,10-methylene-THF [cytosol] + hydroxide [extracellular] | several | - | SLC19A1 | -
HMR_3950 | 5,10-methylene-THF [cytosol] → 5,10-methylene-THF [mitochondria] | several | - | - | -
(reversible) | 5,10-methylene-THF [mitochondria] → 5,10-methylene-THF [cytosol] | several | - | - | -
Transport by Rfc into Extracellular Space (reversible) | 5,10-methylene-THF [cytosol] + hydroxide [extracellular] → hydroxide [cytosol] + 5,10-methylene-THF [extracellular] | several | - | SLC19A1 | -
Transport by Pcet into Extracellular Space | H+ [extracellular] + 5,10-methylene-THF [extracellular] → 5,10-methylene-THF [cytosol] + H+ [cytosol] | several | - | SLC46A1 | -
Transport by ABCa11 into Extracellular Space (arm) | 5,10-methylene-THF + ATP + H2O → pmet_MLTHFte1 | cytosol | - | ABCB4 or ABCC2 or ABCC1 or ABCC5 or ABCG2 or ABCC11 or ABCC4 or ENSG00000278183 | -
Transport by ABCa11 into Extracellular Space (No1) | 9.4162e-05 prot_P21439 [extracellular] + pmet_MLTHFte1 [cytosol] → ADP [cytosol] + H+ [cytosol] + Pi [cytosol] + 5,10-methylene-THF [extracellular] | several | - | ABCB4 | -
Transport by Folr into Extracellular Space | 5,10-methylene-THF [extracellular] → 5,10-methylene-THF [cytosol] | several | 3.6.3.44 | FOLR1 or FOLR3 or FOLR2 | -
Transport by ABCa11 into Extracellular Space (No2) | 9.4162e-05 prot_Q92887 [extracellular] + pmet_MLTHFte1 [cytosol] → ADP [cytosol] + H+ [cytosol] + Pi [cytosol] + 5,10-methylene-THF [extracellular] | several | - | ABCC2 | -
Transport by ABCa11 into Extracellular Space (No3) | 9.4162e-05 prot_P33527 [extracellular] + pmet_MLTHFte1 [cytosol] → ADP [cytosol] + H+ [cytosol] + Pi [cytosol] + 5,10-methylene-THF [extracellular] | several | - | ABCC1 | -
Transport by ABCa11 into Extracellular Space (No4) | 9.4162e-05 prot_O15440 [extracellular] + pmet_MLTHFte1 [cytosol] → ADP [cytosol] + H+ [cytosol] + Pi [cytosol] + 5,10-methylene-THF [extracellular] | several | - | ABCC5 | -
Transport by ABCa11 into Extracellular Space (No5) | 9.4162e-05 prot_Q9UNQ0 [extracellular] + pmet_MLTHFte1 [cytosol] → ADP [cytosol] + H+ [cytosol] + Pi [cytosol] + 5,10-methylene-THF [extracellular] | several | - | ABCG2 | -
Transport by ABCa11 into Extracellular Space (No6) | 9.4162e-05 prot_Q96J66 [extracellular] + pmet_MLTHFte1 [cytosol] → ADP [cytosol] + H+ [cytosol] + Pi [cytosol] + 5,10-methylene-THF [extracellular] | several | - | ABCC11 | -
Transport by ABCa11 into Extracellular Space (No7) | 9.4162e-05 prot_O15439 [extracellular] + pmet_MLTHFte1 [cytosol] → ADP [cytosol] + H+ [cytosol] + Pi [cytosol] + 5,10-methylene-THF [extracellular] | several | - | ABCC4 | -
(reversible) | hydroxide [cytosol] + THF [extracellular] → hydroxide [extracellular] + THF [cytosol] | several | - | SLC19A1 | -
Transport of Trans-4-Coumarate, Extracellular | 4-coumarate [cytosol] + hydroxide [extracellular] → hydroxide [cytosol] + 4-coumarate [extracellular] | several | - | SLC22A11 | -